SRR9219813.asm1 (Gibbons-Lab/2021_microbiome_course_data): Threonine and Lysine Metabolism
Organism: an organism or community that the file does not name
14 reactions and 15 genes.
The model file names no subsystems; reactions are grouped by the subsystem or pathway that their identifiers have in BiGG, VMH, KEGG or MetaCyc, so a group may be only a fragment of its pathway.

1. Aspartate kinase, EC 2.7.2.4
   L-Aspartate + ATP <=> 4-Phospho-L-aspartate + ADP  (cytosol)
   Genes: k141_1_54 or k141_62_18
   Rhea 23776, 23777; KEGG R00480; MetaNetX MNXR96085

2. Aspartate-semialdehyde dehydrogenase, EC 1.2.1.11
   L-Aspartate 4-semialdehyde + Nicotinamide adenine dinucleotide phosphate + Phosphate <=> 4-Phospho-L-aspartate + H+ + Nicotinamide adenine dinucleotide phosphate - reduced  (cytosol)
   Genes: k141_62_17
   Rhea 24284, 24285; KEGG R02291; MetaNetX MNXR96039

3. L-allo-threonine dehydrogenase, EC 1.1.1.381
   L-Allo-threonine + Nicotinamide adenine dinucleotide phosphate <=> L-2-Amino-3-oxobutanoate + H+ + Nicotinamide adenine dinucleotide phosphate - reduced  (cytosol)
   Rhea 30055, 30056; KEGG R10851; MetaNetX MNXR96121

4. Homoserine dehydrogenase (NADPH), EC 1.1.1.3
   L-Homoserine + Nicotinamide adenine dinucleotide phosphate <=> L-Aspartate 4-semialdehyde + H+ + Nicotinamide adenine dinucleotide phosphate - reduced  (cytosol)
   Genes: k141_1_54 or k141_62_18
   Rhea 15761, 15762; KEGG R01775; MetaNetX MNXR100734

5. Dihydrodipicolinate synthase
   L-Aspartate 4-semialdehyde + Pyruvate => 2,3-Dihydrodipicolinate + 2 H2O + H+  (cytosol)
   Genes: k141_62_14
   Rhea 14845, 14846; MetaNetX MNXR125801

6. Dihydrodipicolinate reductase (NADPH), EC 1.3.1.26
   2,3-Dihydrodipicolinate + H+ + Nicotinamide adenine dinucleotide phosphate - reduced => Nicotinamide adenine dinucleotide phosphate + 2,3,4,5-Tetrahydrodipicolinate  (cytosol)
   Genes: k141_62_15
   MetaNetX MNXR134418

7. Tetrahydrodipicolinate succinylase, EC 2.3.1.117
   H2O + Succinyl-CoA + 2,3,4,5-Tetrahydrodipicolinate => Coenzyme A + N-Succinyl-2-L-amino-6-oxoheptanedioate  (cytosol)
   Genes: k141_62_16
   Rhea 17325, 17326; KEGG R04365; MetaNetX MNXR104806

8. Succinyldiaminopimelate transaminase, EC 2.6.1.17
   2-Oxoglutarate + N-Succinyl-LL-2,6-diaminoheptanedioate <=> L-Glutamate + N-Succinyl-2-L-amino-6-oxoheptanedioate  (cytosol)
   Genes: k141_39_96 or k141_62_20
   Rhea 11960, 11961; KEGG R04475; MetaNetX MNXR104301

9. Homoserine kinase, EC 2.7.1.39
   ATP + L-Homoserine => ADP + H+ + O-Phospho-L-homoserine  (cytosol)
   Genes: k141_16_44
   Rhea 13985, 13986; KEGG R01771; MetaNetX MNXR100737

10. Succinyl-diaminopimelate desuccinylase, EC 3.5.1.18
   H2O + N-Succinyl-LL-2,6-diaminoheptanedioate => LL-2,6-Diaminoheptanedioate + Succinate  (cytosol)
   Genes: k141_10_82 or k141_13_90 or k141_49_57
   Rhea 22608, 22609; KEGG R02734; MetaNetX MNXR104300

11. Diaminopimelate epimerase, EC 5.1.1.7
   LL-2,6-Diaminoheptanedioate <=> Meso-2,6-Diaminoheptanedioate  (cytosol)
   Genes: k141_62_13
   Rhea 15393, 15394; KEGG R02735; MetaNetX MNXR97143

12. Diaminopimelate decarboxylase, EC 4.1.1.20
   Meso-2,6-Diaminoheptanedioate + H+ => CO2 + L-Lysine  (cytosol)
   Genes: k141_62_12
   Rhea 15101, 15102; KEGG R00451; MetaNetX MNXR97141

13. Threonine aldolase, EC 4.1.2.48, 4.1.2.5
   L-Threonine => Acetaldehyde + Glycine  (cytosol)
   Genes: k141_47_115
   Rhea 19625, 19626; KEGG R00751; MetaNetX MNXR104833

14. L-allo-Threonine Aldolase
   L-Allo-threonine => Acetaldehyde + Glycine  (cytosol)
   Genes: k141_47_115

Genes: k141_62_17, k141_1_54, k141_62_18, k141_62_12, k141_62_13, k141_62_15, k141_62_14, k141_16_44, k141_10_82, k141_13_90, k141_49_57, k141_39_96, k141_62_20, k141_62_16, k141_47_115